One subsystem of filtered-Reactions.tbl (DriesClose/Validation-PaRMMoSaHN), a genome-scale metabolic model of an organism or community that the file does not name: 10 reactions and 3 genes.

reaction | equation | compartment | EC | gene rule | PMID
L-Leucine:2-oxoglutarate aminotransferase | 2-Oxoglutarate + L-Leucine <-> L-Glutamate + 4MOP | cytosol | 2.6.1.42 | BPNJPA_04765 | -
L-Valine:2-oxoglutarate aminotransferase | 2-Oxoglutarate + L-Valine <-> L-Glutamate + 3-Methyl-2-oxobutanoate | cytosol | 2.6.1.42 | BPNJPA_04765 | -
L-Isoleucine:2-oxoglutarate aminotransferase | 2-Oxoglutarate + L-Isoleucine <-> L-Glutamate + 3MOP | cytosol | 2.6.1.42 | BPNJPA_04765 | -
Octanoyl-[acyl-carrier protein]:malonyl-[acyl-carrier-protein] C-acyltransferase (decarboxylating) | H+ + Octanoyl-ACP + Malonyl-acyl-carrierprotein- -> CO2 + 3-oxodecanoyl-acp + ACP | cytosol | 2.3.1.179, 2.3.1.41 | BPNJPA_01105 or BPNJPA_01130 | -
Tetradecanoyl-[acyl-carrier protein]:malonyl-[acyl-carrier-protein] C-acyltransferase (decarboxylating) | H+ + Malonyl-acyl-carrierprotein- + Myristoyl-ACP -> CO2 + ACP + 3-oxohexadecanoyl-acp | cytosol | 2.3.1.179, 2.3.1.41 | BPNJPA_01105 or BPNJPA_01130 | -
dodecanoyl-[acyl-carrier-protein]:malonyl-[acyl-carrier-protein] C-acyltransferase (decarboxylating) | H+ + Malonyl-acyl-carrierprotein- + Dodecanoyl-ACP -> CO2 + ACP + 3-oxotetradecanoyl-acp | cytosol | 2.3.1.179, 2.3.1.41 | BPNJPA_01105 or BPNJPA_01130 | -
butyryl-[acyl-carrier protein]:malonyl-[acyl-carrier-protein] C-acyltransferase (decarboxylating) | H+ + Malonyl-acyl-carrierprotein- + Butyryl-ACP -> CO2 + ACP + 3-Oxohexanoyl-[acp] | cytosol | 2.3.1.179, 2.3.1.41 | BPNJPA_01105 or BPNJPA_01130 | -
Acyl-[acyl-carrier-protein]:malonyl-[acyl-carrier-protein] C-acyltransferase (decarboxylating) | H+ + Malonyl-acyl-carrierprotein- + Acetyl-ACP -> CO2 + ACP + Acetoacetyl-ACP | cytosol | 2.3.1.179, 2.3.1.41 | BPNJPA_01105 or BPNJPA_01130 | -
Decanoyl-[acyl-carrier protein]:malonyl-[acyl-carrier-protein] C-acyltransferase (decarboxylating) | H+ + Malonyl-acyl-carrierprotein- + Decanoyl-ACP -> CO2 + ACP + 3-oxododecanoyl-acp | cytosol | 2.3.1.179, 2.3.1.41 | BPNJPA_01105 or BPNJPA_01130 | -
hexanoyl-[acyl-carrier protein]:malonyl-[acyl-carrier-protein] C-acyltransferase (decarboxylating) | H+ + Malonyl-acyl-carrierprotein- + Hexanoyl-ACP -> CO2 + ACP + 3-oxooctanoyl-acp | cytosol | 2.3.1.179, 2.3.1.41 | BPNJPA_01105 or BPNJPA_01130 | -

Subsystem: odd iso-branched-chain fatty acid biosynthesis